Glycerolipid metabolism in Homo sapiens
Subsystem of blankName (saracardoso/Metabolic_Models), a genome-scale metabolic model of Homo sapiens. It holds 74 reactions and 66 genes.

- glyceraldehyde + H+ + NADPH <=> glycerol + NADP+ in the cytosol. MAR00453 (EC 1.1.1.1, 1.1.1.2, 1.1.1.21, 1.1.1.72), encoded by AKR1B1 or AKR1A1 or ADH6 or ADH1A or ADH7 or ADH1B or ADH5 or AKR1B10 or ADH4 or ADH1C. PMID 11716357, 6753936, 6815419, 8916913, 9693960.
- glyceraldehyde + H2O + NAD+ => glycerate + 2 H+ + NADH in the cytosol. MAR00456 (EC 1.2.1.3), encoded by ALDH3A2 or ALDH2 or ALDH1B1 or ALDH9A1 or ALDH7A1. PMID 12705826, 170276, 6189823, 6285247, 8155713. Closed in the default model.
- glycerol + NADP+ => glyceraldehyde + H+ + NADPH in the mitochondria. MAR00458 (EC 1.1.1.1, 1.1.1.2, 1.1.1.21, 1.1.1.72), encoded by AKR1B1 or AKR1A1 or ADH6 or ADH1A or ADH7 or ADH1B or ADH5 or AKR1B10 or ADH4 or ADH1C. PMID 11716357, 6753936, 6815419, 8916913, 9693960.
- glyceraldehyde + H2O + NAD+ => glycerate + 2 H+ + NADH in the mitochondria. MAR00459 (EC 1.2.1.3), encoded by ALDH3A2 or ALDH2 or ALDH1B1 or ALDH9A1 or ALDH7A1. PMID 12705826, 170276, 6189823, 6285247, 8155713.
- lauroyl-CoA + sn-glycerol-3-phosphate => 1-acylglycerol-3P-laur + CoA in the cytosol. MAR00486 (EC 2.3.1.15), encoded by GPAM or GPAT3 or GPAT4 or GPAT2. PMID 12573444, 17170135, 17389595.
- sn-glycerol-3-phosphate + tridecanoyl-CoA => 1-acylglycerol-3P-tridec + CoA in the cytosol. MAR00487 (EC 2.3.1.15), encoded by GPAM or GPAT3 or GPAT4 or GPAT2. PMID 12573444, 17170135, 17389595.
- myristoyl-CoA + sn-glycerol-3-phosphate => 1-acylglycerol-3P-myrist + CoA in the cytosol. MAR00488 (EC 2.3.1.15), encoded by GPAM or GPAT3 or GPAT4 or GPAT2. PMID 12573444, 17170135, 17389595.
- (9E)-tetradecenoyl-CoA + sn-glycerol-3-phosphate => 1-acylglycerol-3P-9-tetrade + CoA in the cytosol. MAR00489 (EC 2.3.1.15), encoded by GPAM or GPAT3 or GPAT4 or GPAT2. PMID 12573444, 17170135, 17389595.
- (7Z)-tetradecenoyl-CoA + sn-glycerol-3-phosphate => 1-acylglycerol-3P-7-tetrade + CoA in the cytosol. MAR00490 (EC 2.3.1.15), encoded by GPAM or GPAT3 or GPAT4 or GPAT2. PMID 12573444, 17170135, 17389595.
- 5-tetradecenoyl-CoA + sn-glycerol-3-phosphate => 1-acylglycerol-3P-5-tetrade + CoA in the cytosol. MAR00491 (EC 2.3.1.15), encoded by GPAM or GPAT3 or GPAT4 or GPAT2. PMID 12573444, 17170135, 17389595.
- pentadecanoyl-CoA + sn-glycerol-3-phosphate => 1-acylglycerol-3P-pentade + CoA in the cytosol. MAR00492 (EC 2.3.1.15), encoded by GPAM or GPAT3 or GPAT4 or GPAT2. PMID 12573444, 17170135, 17389595.
- palmitoyl-CoA + sn-glycerol-3-phosphate => 1-acylglycerol-3P-palm + CoA in the cytosol. MAR00493 (EC 2.3.1.15), encoded by GPAM or GPAT3 or GPAT4 or GPAT2. PMID 12573444, 17170135, 17389595.
- palmitoleoyl-CoA + sn-glycerol-3-phosphate => 1-acylglycerol-3P-palmn + CoA in the cytosol. MAR00494 (EC 2.3.1.15), encoded by GPAM or GPAT3 or GPAT4 or GPAT2. PMID 12573444, 17170135, 17389595.
- 7-hexadecenoyl-CoA + sn-glycerol-3-phosphate => 1-acylglycerol-3P-7-hexade + CoA in the cytosol. MAR00495 (EC 2.3.1.15), encoded by GPAM or GPAT3 or GPAT4 or GPAT2. PMID 12573444, 17170135, 17389595.
- heptadecanoyl-CoA + sn-glycerol-3-phosphate => 1-acylglycerol-3P-heptade + CoA in the cytosol. MAR00496 (EC 2.3.1.15), encoded by GPAM or GPAT3 or GPAT4 or GPAT2. PMID 12573444, 17170135, 17389595.
- (10Z)-heptadecenoyl-CoA + sn-glycerol-3-phosphate => 1-acylglycerol-3P-10-heptade + CoA in the cytosol. MAR00497 (EC 2.3.1.15), encoded by GPAM or GPAT3 or GPAT4 or GPAT2. PMID 12573444, 17170135, 17389595.
- 9-heptadecenoyl-CoA + sn-glycerol-3-phosphate => 1-acylglycerol-3P-9-heptade + CoA in the cytosol. MAR00498 (EC 2.3.1.15), encoded by GPAM or GPAT3 or GPAT4 or GPAT2. PMID 12573444, 17170135, 17389595.
- sn-glycerol-3-phosphate + stearoyl-CoA => 1-acylglycerol-3P-stea + CoA in the cytosol. MAR00499 (EC 2.3.1.15), encoded by GPAM or GPAT3 or GPAT4 or GPAT2. PMID 12573444, 17170135, 17389595.
- (13Z)-octadecenoyl-CoA + sn-glycerol-3-phosphate => 1-acylglycerol-3P-13-octade + CoA in the cytosol. MAR00500 (EC 2.3.1.15), encoded by GPAM or GPAT3 or GPAT4 or GPAT2. PMID 12573444, 17170135, 17389595.
- cis-vaccenoyl-CoA + sn-glycerol-3-phosphate => 1-acylglycerol-3P-cis-vac + CoA in the cytosol. MAR00501 (EC 2.3.1.15), encoded by GPAM or GPAT3 or GPAT4 or GPAT2. PMID 12573444, 17170135, 17389595.
- oleoyl-CoA + sn-glycerol-3-phosphate => 1-acylglycerol-3P-ol + CoA in the cytosol. MAR00502 (EC 2.3.1.15), encoded by GPAM or GPAT3 or GPAT4 or GPAT2. PMID 12573444, 17170135, 17389595.
- (9E)-octadecenoyl-CoA + sn-glycerol-3-phosphate => 1-acylglycerol-3P-9-octade + CoA in the cytosol. MAR00503 (EC 2.3.1.15), encoded by GPAM or GPAT3 or GPAT4 or GPAT2. PMID 12573444, 17170135, 17389595.
- (7Z)-octadecenoyl-CoA + sn-glycerol-3-phosphate => 1-acylglycerol-3P-7-octade + CoA in the cytosol. MAR00504 (EC 2.3.1.15), encoded by GPAM or GPAT3 or GPAT4 or GPAT2. PMID 12573444, 17170135, 17389595.
- (6Z,9Z)-octadecadienoyl-CoA + sn-glycerol-3-phosphate => 1-acylglycerol-3P-6,9-octa + CoA in the cytosol. MAR00505 (EC 2.3.1.15), encoded by GPAM or GPAT3 or GPAT4 or GPAT2. PMID 12573444, 17170135, 17389595.
- nonadecanoyl-CoA + sn-glycerol-3-phosphate => 1-acylglycerol-3P-nanode + CoA in the cytosol. MAR00506 (EC 2.3.1.15), encoded by GPAM or GPAT3 or GPAT4 or GPAT2.
- eicosanoyl-CoA + sn-glycerol-3-phosphate => 1-acylglycerol-3P-eico + CoA in the cytosol. MAR00507 (EC 2.3.1.15), encoded by GPAM or GPAT3 or GPAT4 or GPAT2. PMID 12573444, 17170135, 17389595.
- (13Z)-eicosenoyl-CoA + sn-glycerol-3-phosphate => 1-acylglycerol-3P-13-eicose + CoA in the cytosol. MAR00508 (EC 2.3.1.15), encoded by GPAM or GPAT3 or GPAT4 or GPAT2. PMID 12573444, 17170135, 17389595.
- (11Z)-eicosenoyl-CoA + sn-glycerol-3-phosphate => 1-acylglycerol-3P-11-eico + CoA in the cytosol. MAR00509 (EC 2.3.1.15), encoded by GPAM or GPAT3 or GPAT4 or GPAT2. PMID 12573444, 17170135, 17389595.
- 9-eicosenoyl-CoA + sn-glycerol-3-phosphate => 1-acylglycerol-3P-9-eicose + CoA in the cytosol. MAR00510 (EC 2.3.1.15), encoded by GPAM or GPAT3 or GPAT4 or GPAT2. PMID 12573444, 17170135, 17389595.
- (8Z,11Z)-eicosadienoyl-CoA + sn-glycerol-3-phosphate => 1-acylglycerol-3P-8,11-eico + CoA in the cytosol. MAR00511 (EC 2.3.1.15), encoded by GPAM or GPAT3 or GPAT4 or GPAT2. PMID 12573444, 17170135, 17389595.
- (5Z,8Z,11Z)-eicosatrienoyl-CoA + sn-glycerol-3-phosphate => 1-acylglycerol-3P-5,8,11-eico + CoA in the cytosol. MAR00512 (EC 2.3.1.15), encoded by GPAM or GPAT3 or GPAT4 or GPAT2. PMID 12573444, 17170135, 17389595.
- heneicosanoyl-CoA + sn-glycerol-3-phosphate => 1-acylglycerol-3P-heneico + CoA in the cytosol. MAR00513 (EC 2.3.1.15), encoded by GPAM or GPAT3 or GPAT4 or GPAT2.
- docosanoyl-CoA + sn-glycerol-3-phosphate => 1-acylglycerol-3P-docosa + CoA in the cytosol. MAR00514 (EC 2.3.1.15), encoded by GPAM or GPAT3 or GPAT4 or GPAT2. PMID 12573444, 17170135, 17389595.
- (13Z)-docosenoyl-CoA + sn-glycerol-3-phosphate => 1-acylglycerol-3P-13-docose + CoA in the cytosol. MAR00515 (EC 2.3.1.15), encoded by GPAM or GPAT3 or GPAT4 or GPAT2. PMID 12573444, 17170135, 17389595.
- (11Z)-docosenoyl-CoA + sn-glycerol-3-phosphate => 1-acylglycerol-3P-11-docose + CoA in the cytosol. MAR00516 (EC 2.3.1.15), encoded by GPAM or GPAT3 or GPAT4 or GPAT2. PMID 12573444, 17170135, 17389595.
- sn-glycerol-3-phosphate + tricosanoyl-CoA => 1-acylglycerol-3P-trico + CoA in the cytosol. MAR00517 (EC 2.3.1.15), encoded by GPAM or GPAT3 or GPAT4 or GPAT2. PMID 12573444, 17170135, 17389595.
- sn-glycerol-3-phosphate + tetracosanoyl-CoA => 1-acylglycerol-3P-tetraco + CoA in the cytosol. MAR00518 (EC 2.3.1.15), encoded by GPAM or GPAT3 or GPAT4 or GPAT2. PMID 12573444, 17170135, 17389595.
- (15Z)-tetracosenoyl-CoA + sn-glycerol-3-phosphate => 1-acylglycerol-3P-15-tetra + CoA in the cytosol. MAR00519 (EC 2.3.1.15), encoded by GPAM or GPAT3 or GPAT4 or GPAT2. PMID 12573444, 17170135, 17389595.
- hexacosanoyl-CoA + sn-glycerol-3-phosphate => 1-acylglycerol-3P-hexacosa + CoA in the cytosol. MAR00520 (EC 2.3.1.15), encoded by GPAM or GPAT3 or GPAT4 or GPAT2. PMID 12573444, 17170135, 17389595.
- hexacosenoyl-CoA + sn-glycerol-3-phosphate => 1-acylglycerol-3P-hexecose + CoA in the cytosol. MAR00521 (EC 2.3.1.15), encoded by GPAM or GPAT3 or GPAT4 or GPAT2. PMID 12573444, 17170135, 17389595.
- linolenoyl-CoA + sn-glycerol-3-phosphate => 1-acylglycerol-3P-linolen + CoA in the cytosol. MAR00522 (EC 2.3.1.15), encoded by GPAM or GPAT3 or GPAT4 or GPAT2. PMID 12573444, 17170135, 17389595.
- (6Z,9Z,12Z,15Z)-octadecatetraenoyl-CoA + sn-glycerol-3-phosphate => 1-acylglycerol-3P-6,9,12,15-octa + CoA in the cytosol. MAR00523 (EC 2.3.1.15), encoded by GPAM or GPAT3 or GPAT4 or GPAT2. PMID 12573444, 17170135, 17389595.
- (8Z,11Z,14Z,17Z)-eicosatetraenoyl-CoA + sn-glycerol-3-phosphate => 1-acylglycerol-3P-8,11,14,17-eico + CoA in the cytosol. MAR00524 (EC 2.3.1.15), encoded by GPAM or GPAT3 or GPAT4 or GPAT2. PMID 12573444, 17170135, 17389595.
- (5Z,8Z,11Z,14Z,17Z)-eicosapentaenoyl-CoA + sn-glycerol-3-phosphate => 1-acylglycerol-3P-5,8,11,14,17-eico + CoA in the cytosol. MAR00525 (EC 2.3.1.15), encoded by GPAM or GPAT3 or GPAT4 or GPAT2. PMID 12573444, 17170135, 17389595.
- (7Z,10Z,13Z,16Z,19Z)-docosapentaenoyl-CoA + sn-glycerol-3-phosphate => 1-acylglycerol-3P-7,10,13,16,19-docosa + CoA in the cytosol. MAR00526 (EC 2.3.1.15), encoded by GPAM or GPAT3 or GPAT4 or GPAT2. PMID 12573444, 17170135, 17389595.
- (9Z,12Z,15Z,18Z,21Z)-tetracosapentaenoyl-CoA + sn-glycerol-3-phosphate => 1-acylglycerol-3P-9,12,15,18,21-tetra + CoA in the cytosol. MAR00527 (EC 2.3.1.15), encoded by GPAM or GPAT3 or GPAT4 or GPAT2. PMID 12573444, 17170135, 17389595.
- (6Z,9Z,12Z,15Z,18Z,21Z)-tetracosahexaenoyl-CoA + sn-glycerol-3-phosphate => 1-acylglycerol-3P-6,9,12,15,18,21-tetra + CoA in the cytosol. MAR00528 (EC 2.3.1.15), encoded by GPAM or GPAT3 or GPAT4 or GPAT2. PMID 12573444, 17170135, 17389595.
- (4Z,7Z,10Z,13Z,16Z,19Z)-docosahexaenoyl-CoA + sn-glycerol-3-phosphate => 1-acylglycerol-3P-4,7,10,13,16,19-doco + CoA in the cytosol. MAR00529 (EC 2.3.1.15), encoded by GPAM or GPAT3 or GPAT4 or GPAT2. PMID 12573444, 17170135, 17389595.
- (11Z,14Z,17Z)-eicosatrienoyl-CoA + sn-glycerol-3-phosphate => 1-acylglycerol-3P-11,14,17-eico + CoA in the cytosol. MAR00530 (EC 2.3.1.15), encoded by GPAM or GPAT3 or GPAT4 or GPAT2. PMID 12573444, 17170135, 17389595.
- 13,16,19-docosatrienoyl-CoA + sn-glycerol-3-phosphate => 1-acylglycerol-3P-13,16,19-doco + CoA in the cytosol. MAR00531 (EC 2.3.1.15), encoded by GPAM or GPAT3 or GPAT4 or GPAT2. PMID 12573444, 17170135, 17389595.
- 10,13,16,19-docosatetraenoyl-CoA + sn-glycerol-3-phosphate => 1-acylglycerol-3P-10,13,16,19-doco + CoA in the cytosol. MAR00532 (EC 2.3.1.15), encoded by GPAM or GPAT3 or GPAT4 or GPAT2. PMID 12573444, 17170135, 17389595.
- 12,15,18,21-tetracosatetraenoyl-CoA + sn-glycerol-3-phosphate => 1-acylglycerol-3P-12,15,18,21-tetra + CoA in the cytosol. MAR00533 (EC 2.3.1.15), encoded by GPAM or GPAT3 or GPAT4 or GPAT2. PMID 12573444, 17170135, 17389595.
- linoleoyl-CoA + sn-glycerol-3-phosphate => 1-acylglycerol-3P-lin + CoA in the cytosol. MAR00534 (EC 2.3.1.15), encoded by GPAM or GPAT3 or GPAT4 or GPAT2. PMID 12573444, 17170135, 17389595.
- gamma-linolenoyl-CoA + sn-glycerol-3-phosphate => 1-acylglycerol-3P-gamma-lin + CoA in the cytosol. MAR00535 (EC 2.3.1.15), encoded by GPAM or GPAT3 or GPAT4 or GPAT2. PMID 12573444, 17170135, 17389595.
- dihomo-gamma-linolenoyl-CoA + sn-glycerol-3-phosphate => 1-acylglycerol-3P-dihomo-gamma + CoA in the cytosol. MAR00536 (EC 2.3.1.15), encoded by GPAM or GPAT3 or GPAT4 or GPAT2. PMID 12573444, 17170135, 17389595.
- arachidonyl-CoA + sn-glycerol-3-phosphate => 1-acylglycerol-3P-arach + CoA in the cytosol. MAR00537 (EC 2.3.1.15), encoded by GPAM or GPAT3 or GPAT4 or GPAT2. PMID 12573444, 17170135, 17389595.
- (7Z,10Z,13Z,16Z)-docosatetraenoyl-CoA + sn-glycerol-3-phosphate => 1-acylglycerol-3P-7,10,13,16-docosa + CoA in the cytosol. MAR00538 (EC 2.3.1.15), encoded by GPAM or GPAT3 or GPAT4 or GPAT2. PMID 12573444, 17170135, 17389595.
- (9Z,12Z,15Z,18Z)-tetracosatetraenoyl-CoA + sn-glycerol-3-phosphate => 1-acylglycerol-3P-9,12,15,18-tetraco + CoA in the cytosol. MAR00539 (EC 2.3.1.15), encoded by GPAM or GPAT3 or GPAT4 or GPAT2. PMID 12573444, 17170135, 17389595.
- (6Z,9Z,12Z,15Z,18Z)-tetracosapentaenoyl-CoA + sn-glycerol-3-phosphate => 1-acylglycerol-3P-6,9,12,15,18-tetraco + CoA in the cytosol. MAR00540 (EC 2.3.1.15), encoded by GPAM or GPAT3 or GPAT4 or GPAT2. PMID 12573444, 17170135, 17389595.
- (4Z,7Z,10Z,13Z,16Z)-docosapentaenoyl-CoA + sn-glycerol-3-phosphate => 1-acylglycerol-3P-4,7,10,13,16-docosa + CoA in the cytosol. MAR00541 (EC 2.3.1.15), encoded by GPAM or GPAT3 or GPAT4 or GPAT2. PMID 12573444, 17170135, 17389595.
- (11Z,14Z)-eicosadienoyl-CoA + sn-glycerol-3-phosphate => 1-acylglycerol-3P-11,14-eicosa + CoA in the cytosol. MAR00542 (EC 2.3.1.15), encoded by GPAM or GPAT3 or GPAT4 or GPAT2. PMID 12573444, 17170135, 17389595.
- (13Z,16Z)-docosadienoyl-CoA + sn-glycerol-3-phosphate => 1-acylglycerol-3P-13,16-docosa + CoA in the cytosol. MAR00543 (EC 2.3.1.15), encoded by GPAM or GPAT3 or GPAT4 or GPAT2. PMID 12573444, 17170135, 17389595.
- 10,13,16-docosatrienoyl-CoA + sn-glycerol-3-phosphate => 1-acylglycerol-3P-10,13,16-docosa + CoA in the cytosol. MAR00544 (EC 2.3.1.15), encoded by GPAM or GPAT3 or GPAT4 or GPAT2. PMID 12573444, 17170135, 17389595.
- 1-acylglycerol-LD-TG1 pool + ATP => ADP + H+ + 1-acylglycerol-3P pool in the cytosol. MAR00673 (EC 2.7.1.94), encoded by AGK.
- 1-acylglycerol-3P pool + acyl-CoA pool => CoA + phosphatidate-LD-TAG pool in the cytosol. MAR00588 (EC 2.3.1.51), encoded by ABHD5 or AGPAT4 or MBOAT2 or AGPAT5 or AGPAT3 or AGPAT2 or MBOAT1 or LCLAT1 or AGPAT1. PMID 16620771.
- H2O + phosphatidate-LD-TAG pool => 1,2-diacylglycerol-LD-TAG pool + Pi in the cytosol. MAR00596 (EC 3.1.3.4), encoded by PLPP1 or LPIN2 or PLPPR2 or PLPPR4 or PLPPR3 or LPIN3 or LPIN1 or PLPP2 or PLPP5 or PLPP3 or PLPP4. PMID 15258914, 8403799.
- 1-acylglycerol-LD-PC pool + ATP => ADP + H+ + 1-acylglycerol-3P pool in the cytosol. MAR00674 (EC 2.7.1.94), encoded by AGK.
- 1-acylglycerol-LD-PE pool + ATP => ADP + H+ + 1-acylglycerol-3P pool in the cytosol. MAR00675 (EC 2.7.1.94), encoded by AGK.
- 1-acylglycerol-LD-PS pool + ATP => ADP + H+ + 1-acylglycerol-3P pool in the cytosol. MAR00676 (EC 2.7.1.94), encoded by AGK.
- 1-acylglycerol-LD-PI pool + ATP => ADP + H+ + 1-acylglycerol-3P pool in the cytosol. MAR00677 (EC 2.7.1.94), encoded by AGK.
- 1-acylglycerol-LD-SM pool + ATP => ADP + H+ + 1-acylglycerol-3P pool in the cytosol. MAR00678 (EC 2.7.1.94), encoded by AGK.
- ethanolamine-phosphate + H2O => acetaldehyde + H+ + NH3 + Pi in the cytosol. MAR04296 (EC 4.2.3.2), encoded by ETNPPL. PMID 5498429. Closed in the default model.
- DHAP + H2O => glycerone + Pi in the extracellular. MAR04390 (EC 3.1.3.1), encoded by ALPL or ALPP or ALPG or ALPI. PMID 1730777, 3042787. Closed in the default model.
- H2O + PC-LD pool => 2-lysolecithin pool + H+ + fatty acid pool in the lysosome. MAR05254 (EC 3.1.1.4), encoded by PLA2G10 or PLA2G3 or PLA2G4C or PLA2G4A or PLA2G2D or PLA2G12A or PLA2G5 or PLA2G12B or PLA2G2F or PLA2G4D or PLB1 or PLA2G4F or JMJD7-PLA2G4B or PLA2G1B or PLAAT3 or PLA2G6 or PLA2G2C or PLA2G4E or PLA2G2A or PLA2G2E or PLA2G4B. PMID 11275266, 14744027, 7356635. Closed in the default model.

Genes: AKR1B1, AKR1A1, ADH6, ADH1A, ADH7, ADH1B, ADH5, AKR1B10, ADH4, ADH1C, ALDH3A2, ALDH2, ALDH1B1, ALDH9A1, ALDH7A1, GPAM, GPAT3, GPAT4, GPAT2, ABHD5, AGPAT4, MBOAT2, AGPAT5, AGPAT3, AGPAT2, MBOAT1, LCLAT1, AGPAT1, PLPP1, LPIN2, PLPPR2, PLPPR4, PLPPR3, LPIN3, LPIN1, PLPP2, PLPP5, PLPP3, PLPP4, AGK, ETNPPL, ALPL, ALPP, ALPG, ALPI, PLA2G10, PLA2G3, PLA2G4C, PLA2G4A, PLA2G2D, PLA2G12A, PLA2G5, PLA2G12B, PLA2G2F, PLA2G4D, PLB1, PLA2G4F, JMJD7-PLA2G4B, PLA2G1B, PLAAT3, PLA2G6, PLA2G2C, PLA2G4E, PLA2G2A, PLA2G2E, PLA2G4B